Pathway: Propanoate metabolism - Anaeromyxobacter sp. K
KEGG pathway ank00640
Organism: Anaeromyxobacter sp. K (Prokaryotes > Bacteria > Myxococcota > Anaeromyxobacter)
Projected from a reference pathway through KEGG orthologs, so not all of it need apply to this organism.
Class: Metabolism > Carbohydrate metabolism

## Propanoyl-CoA metabolism, propanoyl-CoA => succinyl-CoA (module M00741, partly present)
1. Propanoyl-CoA => (S)-Methylmalonyl-CoA. ATP + Propanoyl-CoA + HCO3- <=> ADP + Orthophosphate + (S)-Methylmalonyl-CoA (R01859, EC 6.4.1.3). Catalysed by propionyl-CoA carboxylase beta subunit: AnaeK_0260.
2. (S)-Methylmalonyl-CoA <=> (R)-Methylmalonyl-CoA. (R)-Methylmalonyl-CoA <=> (S)-Methylmalonyl-CoA (R02765, EC 5.1.99.1). Catalysed by methylmalonyl-CoA/ethylmalonyl-CoA epimerase: AnaeK_4198.
3. (R)-Methylmalonyl-CoA <=> Succinyl-CoA (R00833, EC 5.4.99.2). Catalysed by methylmalonyl-CoA mutase, N-terminal domain: AnaeK_0270, AnaeK_2026; methylmalonyl-CoA mutase, C-terminal domain: AnaeK_2028.

## Further reactions
  Propanoyl-CoA <=> Propenoyl-CoA. Electron-transferring flavoprotein + Propanoyl-CoA <=> Reduced electron-transferring flavoprotein + Propenoyl-CoA (R04432, EC 1.3.8.1). Catalysed by butyryl-CoA dehydrogenase: AnaeK_2192.
  Propenoyl-CoA <=> 3-Hydroxypropionyl-CoA. 3-Hydroxypropionyl-CoA <=> Propenoyl-CoA + H2O (R03045, EC 4.2.1.17). Catalysed by 3-hydroxyacyl-CoA dehydrogenase / enoyl-CoA hydratase / 3-hydroxybutyryl-CoA epimerase: AnaeK_0436.
  3-Oxopropanoate => Acetyl-CoA. 3-Oxopropanoate + CoA + NAD+ <=> Acetyl-CoA + CO2 + NADH + H+ (R00705, EC 1.2.1.18, 1.2.1.27). Catalysed by malonate-semialdehyde dehydrogenase (acetylating) / methylmalonate-semialdehyde dehydrogenase: AnaeK_1629.
  3-Oxopropanoate => Acetyl-CoA. 3-Oxopropanoate + CoA + NADP+ <=> Acetyl-CoA + CO2 + NADPH + H+ (R00706, EC 1.2.1.18). Catalysed by malonate-semialdehyde dehydrogenase (acetylating) / methylmalonate-semialdehyde dehydrogenase: AnaeK_1629.
  (Z)-But-2-ene-1,2,3-tricarboxylate <=> (2S,3R)-3-Hydroxybutane-1,2,3-tricarboxylate. (2S,3R)-3-Hydroxybutane-1,2,3-tricarboxylate <=> (Z)-But-2-ene-1,2,3-tricarboxylate + H2O (R04425, EC 4.2.1.99). Catalysed by aconitate hydratase 2 / 2-methylisocitrate dehydratase: AnaeK_1239.
  Propanoyl-CoA <=> Propionyladenylate. Propionyladenylate + CoA <=> AMP + Propanoyl-CoA (R00926, EC 6.2.1.1). Catalysed by acetyl-CoA synthetase: AnaeK_3479, AnaeK_2705.
  Propionyladenylate <=> Propanoate. ATP + Propanoate <=> Diphosphate + Propionyladenylate (R01354, EC 6.2.1.1). Catalysed by acetyl-CoA synthetase: AnaeK_3479, AnaeK_2705.
  Propanoyl phosphate <=> Propanoyl-CoA. Propanoyl-CoA + Orthophosphate <=> Propanoyl phosphate + CoA (R00921, EC 2.3.1.8). Catalysed by phosphate acetyltransferase: AnaeK_2982.
  Enzyme N6-(dihydrolipoyl)lysine => Enzyme N6-(lipoyl)lysine. Enzyme N6-(dihydrolipoyl)lysine + NAD+ <=> Enzyme N6-(lipoyl)lysine + NADH + H+ (R07618, EC 1.8.1.4). Catalysed by dihydrolipoyl dehydrogenase: AnaeK_2038.
  Propanoate <=> Propanoyl phosphate. ATP + Propanoate <=> ADP + Propanoyl phosphate (R01353, EC 2.7.2.1). Catalysed by acetate kinase: AnaeK_2983, AnaeK_4009.
  Propenoyl-CoA => Propanoyl-CoA. Propanoyl-CoA + NADP+ <=> Propenoyl-CoA + NADPH + H+ (R00919, EC 1.3.1.-). Catalysed by acrylyl-CoA reductase (NADPH): AnaeK_1314.
  Acetyl-CoA => Malonyl-CoA. ATP + Acetyl-CoA + HCO3- <=> ADP + Orthophosphate + Malonyl-CoA (R00742, EC 6.4.1.2). Catalysed by acetyl-CoA carboxylase, biotin carboxylase subunit: AnaeK_0684, AnaeK_0268; acetyl-CoA carboxylase carboxyl transferase subunit alpha: AnaeK_2353; acetyl-CoA carboxylase carboxyl transferase subunit beta: AnaeK_2606; acetyl-CoA carboxylase biotin carboxyl carrier protein: AnaeK_0683, AnaeK_3800.
  (S)-Methylmalonate semialdehyde => Propanoyl-CoA. (S)-Methylmalonate semialdehyde + CoA + NAD+ <=> Propanoyl-CoA + CO2 + NADH + H+ (R00935, EC 1.2.1.27). Catalysed by malonate-semialdehyde dehydrogenase (acetylating) / methylmalonate-semialdehyde dehydrogenase: AnaeK_1629.
  Succinate <=> Succinyl-CoA. ATP + Succinate + CoA <=> ADP + Orthophosphate + Succinyl-CoA (R00405, EC 6.2.1.5). Catalysed by succinyl-CoA synthetase alpha subunit: AnaeK_2232; succinyl-CoA synthetase beta subunit: AnaeK_2233.
  Glycerone phosphate => Methylglyoxal. Glycerone phosphate <=> Methylglyoxal + Orthophosphate (R01016, EC 4.2.3.3). Catalysed by methylglyoxal synthase: AnaeK_2625.

## Compounds on the reference map, across all species
Acetyl-CoA; Succinate; Thiamin diphosphate; Malonyl-CoA; Succinyl-CoA; beta-Alanine; Propanoyl-CoA; 2-Oxobutanoate; Glycerone phosphate; Propanoate; (S)-Lactate; 3-Oxopropanoate; (S)-Lactaldehyde; Propanal; Acrylic acid; Methylglyoxal; Propane-1,2-diol; (S)-Methylmalonyl-CoA; Propynoate; Lactoyl-CoA; Propenoyl-CoA; 3-Hydroxypropanoate; (R)-Methylmalonyl-CoA; Methylmalonate; 2-Methylcitrate; beta-Alanyl-CoA; Propanoyl phosphate; (Z)-But-2-ene-1,2,3-tricarboxylate; (2S,3R)-3-Hydroxybutane-1,2,3-tricarboxylate; Hydroxyacetone; 3-Hydroxypropionyl-CoA; Propane-1-ol; Propionyladenylate; 2-Hydroxybutanoic acid; 3-Oxopropionyl-CoA; (S)-Methylmalonate semialdehyde; Enzyme N6-(lipoyl)lysine; Enzyme N6-(dihydrolipoyl)lysine; 2-(alpha-Hydroxypropyl)thiamine diphosphate; Enzyme N6-(S-propyldihydrolipoyl)lysine; 2-Methyl-trans-aconitate

## Related pathways
  Glycolysis / Gluconeogenesis; Citrate cycle (TCA cycle); Glycine, serine and threonine metabolism; Cysteine and methionine metabolism; Valine, leucine and isoleucine degradation; beta-Alanine metabolism; Pyruvate metabolism; C5-Branched dibasic acid metabolism; Pantothenate and CoA biosynthesis
